TBhypo9906 (celawson87/reverseEcology), a genome-scale metabolic model of an organism or community that the file does not name: subsystems with one or two reactions
The model file names no subsystems; reactions are grouped by the subsystem or pathway that their identifiers have in BiGG, VMH, KEGG or MetaCyc, so a group may be only a fragment of its pathway.

Pentose and glucuronate interconversions
- ATP + D-Lyxulose <=> ADP + D-Xylulose5-phosphate in the cytosol. ATP:D-xylulose 5-phosphotransferase (EC 2.7.1.17), encoded by TBhypo9906_CDS_922.

Lysine degradation
- NADH + H+ + Crotonyl-CoA => NAD + Butyryl-CoA in the cytosol. Butanoyl-CoA:(acceptor) 2,3-oxidoreductase (EC 1.3.1.44, 1.3.8.1), encoded by TBhypo9906_CDS_1392 or TBhypo9906_CDS_1672 or TBhypo9906_CDS_1519.

Streptomycin biosynthesis
- H2O + Inositol 3-phosphate => Phosphate + H+ + L-Inositol in the cytosol. 1D-myo-Inositol 3-phosphate phosphahydrolase (EC 3.1.3.25), encoded by TBhypo9906_CDS_1070.

Fructose and mannose metabolism
- D-mannose-6-phosphate <=> D-Mannose1-phosphate in the cytosol. D-Mannose 6-phosphate 1,6-phosphomutase (EC 5.4.2.8), encoded by TBhypo9906_CDS_1252.
- GDP + D-Mannose1-phosphate <=> Phosphate + H+ + GDP-mannose in the cytosol. GDP:D-mannose-1-phosphate guanylyltransferase (EC 2.7.7.22), encoded by TBhypo9906_CDS_1296.

Glycerophospholipid metabolism
- H2O + Glycerophosphoethanolamine => Glycerol-3-phosphate + Aminoethanol in the cytosol. sn-Glycero-3-phosphoethanolamine glycerophosphohydrolase (EC 3.1.4.2, 3.1.4.46), encoded by TBhypo9906_CDS_1553 or TBhypo9906_CDS_1241.
- H2O + Glycerophosphocholine => Glycerol-3-phosphate + Choline in the cytosol. sn-Glycero-3-phosphocholine glycerophosphohydrolase (EC 3.1.4.2, 3.1.4.46), encoded by TBhypo9906_CDS_1553 or TBhypo9906_CDS_1241.

Peptidoglycan biosynthesis
- ATP + NH3 + Undecaprenyl-diphospho-N-acetylmuramoyl-(N-acetylglucosamine)-L-alanyl-gamma-D-glutamyl-L-lysyl-D-alanyl-D-alanine => ADP + Phosphate + H+ + Undecaprenyl-diphospho-N-acetylmuramoyl-(N-acetylglucosamine)-L-alanyl-D-isoglutaminyl-L-lysyl-D-alanyl-D-alanine in the cytosol. Undecaprenyl-diphospho-N-acetylmuramoyl-(N-acetylglucosamine)- (EC 6.3.5.-), encoded by TBhypo9906_CDS_1256.
- H2O + Bactoprenyl diphosphate => Phosphate + H+ + Undecaprenylphosphate in the cytosol. Undecaprenyl-diphosphate phosphohydrolase (EC 3.6.1.27), encoded by TBhypo9906_CDS_1385.

Valine, leucine and isoleucine biosynthesis
- 2,3-Dihydroxy-3-methylvalerate => H2O + 3MOP in the cytosol. 2 3 Dihydroxy 3 methylpentanoate hydro lyase (EC 4.2.1.9), encoded by TBhypo9906_CDS_1458.

Inositol phosphate metabolism
- H2O + Inositol 4-phosphate => Phosphate + H+ + L-Inositol in the cytosol. myo-Inositol 4-phosphate phosphahydrolase (EC 3.1.3.25), encoded by TBhypo9906_CDS_1070.
- H2O + Inositol 1-phosphate => Phosphate + H+ + L-Inositol in the cytosol. myo-Inositol 1-phosphate phosphahydrolase (EC 3.1.3.25), encoded by TBhypo9906_CDS_1070.

Starch and sucrose metabolism
- H2O + CELB => 2 D-Glucose in the cytosol. 1,4-beta-D-Glucan glucohydrolase (EC 3.2.1.21, 3.2.1.74), encoded by TBhypo9906_CDS_1459.
- H2O + CELB => 2 beta-D-Glucose in the cytosol. beta-D-Glucoside glucohydrolase (EC 3.2.1.21), encoded by TBhypo9906_CDS_1459.

Ubiquinone and other terpenoid-quinone biosynthesis
- 2-Oxoglutarate + H+ + Isochorismate => CO2 + 2-Succinyl-5-enolpyruvyl-6-hydroxy-3-cyclohexene-1-carboxylate in the cytosol. 2-succinyl-5-enolpyruvyl-6-hydroxy-3-cyclohexene-1-carboxylate (EC 2.2.1.9), encoded by TBhypo9906_CDS_1763.

Synthesis and degradation of ketone bodies
- HMG-CoA <=> Acetyl-CoA + Acetoacetate in the cytosol. (S)-3-Hydroxy-3-methylglutaryl-CoA acetoacetate-lyase (EC 4.1.3.4), encoded by TBhypo9906_CDS_1677.

Glycerolipid metabolism
- NAD + Glycerol <=> NADH + H+ + D-Glyceraldehyde in the cytosol. Glycerol:NAD+ oxidoreductase (EC 1.1.1.-, 1.1.1.1, 1.1.1.21), encoded by TBhypo9906_CDS_1796 or TBhypo9906_CDS_1825.
- H2O + NAD + D-Glyceraldehyde => NADH + 2 H+ + Glycerate in the cytosol. D-Glyceraldehyde:NAD+ oxidoreductase (EC 1.2.1.3), encoded by TBhypo9906_CDS_1114 or TBhypo9906_CDS_1740 or TBhypo9906_CDS_1824 or TBhypo9906_CDS_1113 or TBhypo9906_CDS_1289.

Butanoate metabolism
- ATP + CoA + H+ + Acetoacetate => PPi + AMP + Acetoacetyl-CoA in the cytosol. Acetoacetate:CoA ligase (AMP-forming) (EC 6.2.1.16), encoded by (TBhypo9906_CDS_1130 or TBhypo9906_CDS_1430 or TBhypo9906_CDS_1372) and unknown gene.

Biosynthesis of siderophore group nonribosomal peptides
- H2O + Isochorismate => Pyruvate + 2,3-Dihydroxy-2,3-dihydrobenzoate in the cytosol. Isochorismate pyruvate-hydrolase (EC 3.3.2.1), encoded by TBhypo9906_CDS_1348.

Glutathione metabolism
- H2O + Cys-Gly <=> Glycine + L-Cysteine in the cytosol. membrane alanyl aminopeptidase (EC 3.4.11.1, 3.4.11.2, 3.4.11.23), encoded by TBhypo9906_CDS_1558 or TBhypo9906_CDS_1720.

superpathway of phospholipid biosynthesis I (bacteria)
- Glycerol-3-phosphate + strcoa => CoA + 1-octadecanoyl-sn-glycerol 3-phosphate in the cytosol. stearoyl-glycerol-3-phosphate O-acyltransferase (EC 2.3.1.15), encoded by unknown gene and TBhypo9906_CDS_999.

Carbon fixation in photosynthetic organisms
- D-fructose-6-phosphate + Glyceraldehyde3-phosphate <=> D-Xylulose5-phosphate + D-Erythrose4-phosphate in the cytosol. D-Fructose 6-phosphate:D-glyceraldehyde-3-phosphate glycolaldehyde (EC 2.2.1.1), encoded by TBhypo9906_CDS_1497 or TBhypo9906_CDS_1498.

Tyrosine metabolism
- H+ + L-Tyrosine => CO2 + Tyramine in the cytosol. L-Tyrosine carboxy-lyase (EC 4.1.1.25, 4.1.1.28), encoded by TBhypo9906_CDS_1405.

Lysine biosynthesis
- ATP + meso-2,6-Diaminopimelate + UDP-N-acetylmuramoyl-L-alanyl-D-glutamate => ADP + Phosphate + H+ + UDP-N-acetylmuramoyl-L-alanyl-D-gamma-glutamyl-meso-2-6-diaminopimelate in the cytosol. UDP-N-acetylmuramoyl-L-alanyl-D-glutamate:meso-2,6- (EC 6.3.2.13), encoded by TBhypo9906_CDS_916.

long-chain fatty acid activation
- ATP + CoA + H+ + ocdca => PPi + AMP + strcoa in the cytosol. fatty-acid--CoA ligase (octadecanoate) (EC 6.2.1.3), encoded by TBhypo9906_CDS_1130 or TBhypo9906_CDS_1430 or TBhypo9906_CDS_1372.
- ATP + CoA + H+ + Myristic acid => PPi + AMP + Myristoyl-CoA in the cytosol. fatty-acid--CoA ligase (tetradecanoate) (EC 6.2.1.3), encoded by TBhypo9906_CDS_1130 or TBhypo9906_CDS_1430 or TBhypo9906_CDS_1372.

Arginine and proline metabolism
- H2O + NADP + 4-Aminobutanal => NADPH + 2 H+ + GABA in the cytosol. 4-Aminobutyraldehyde:NAD+ oxidoreductase (EC 1.2.1.3), encoded by TBhypo9906_CDS_1114 or TBhypo9906_CDS_1740 or TBhypo9906_CDS_1824 or TBhypo9906_CDS_1113 or TBhypo9906_CDS_1289.
- H2O + NAD + 4-Aminobutanal => NADH + 2 H+ + GABA in the cytosol. 4-aminobutanal:NAD+ 1-oxidoreductase (EC 1.2.1.-, 1.2.1.19, 1.2.1.3), encoded by TBhypo9906_CDS_1228 or (TBhypo9906_CDS_1114 or TBhypo9906_CDS_1740 or TBhypo9906_CDS_1824 or TBhypo9906_CDS_1113 or TBhypo9906_CDS_1289).

Nitrogen metabolism
- H+ + H2CO3 <=> H2O + CO2 in the cytosol. Carbonic acid hydro-lyase (EC 4.2.1.1), encoded by TBhypo9906_CDS_1268.

Benzoate degradation
- NADP + (S)-3-Hydroxybutyryl-CoA <=> NADPH + H+ + Acetoacetyl-CoA in the cytosol. (S)-3-Hydroxybutanoyl-CoA:NADP+ oxidoreductase (EC 1.1.1.157), encoded by TBhypo9906_CDS_953.

Sulfur metabolism
- 3 H2O + 3 NADP + H2S <=> 3 NADPH + 4 H+ + Sulfite in the cytosol. hydrogen-sulfide:NADP+ oxidoreductase (EC 1.8.1.2, 1.8.2.2), encoded by TBhypo9906_CDS_1116 and unknown gene.

Galactose metabolism
- UDP-glucose <=> UDP-galactose in the cytosol. UDPglucose 4-epimerase (EC 5.1.3.2), encoded by TBhypo9906_CDS_1169.

aerobic respiration I (cytochrome c)
- Succinate + Ubiquinone-8 <=> Fumarate + Ubiquinol-8 in the cytosol. succinate dehydrogenase (irreversible) (EC 1.3.5.1, 1.3.99.1), encoded by (unknown gene and TBhypo9906_CDS_1334) or TBhypo9906_CDS_1334.

rubber biosynthesis
- Isopentenyldiphosphate + Farnesyldiphosphate => PPi + trans,trans,cis-Geranylgeranyl diphosphate in the cytosol. Farnesyl diphosphate:Isopentenyl diphosphate farnesyl transferase (EC 2.5.1.-), encoded by TBhypo9906_CDS_1598.

Carbon fixation pathways in prokaryotes
- Fumarate + FADH2 => FAD + Succinate in the cytosol. Succinate:(acceptor) oxidoreductase (EC 1.3.99.1), encoded by unknown genes and TBhypo9906_CDS_1334.